Pyruvate metabolism in Helicobacter pylori B45
Subsystem of AGORA2 Helicobacter pylori B45, a genome-scale metabolic model of Helicobacter pylori B45, version 2.01. It holds 4 reactions and 7 genes.
Reactions are grouped by the subsystem they have in other AGORA2 strains.

reaction | equation | compartment | EC | gene rule | PMID
aldehyde dehydrogenase (aminoacetaldehyde, nad[c]) | Aminoacetaldehyde + Water + Nicotinamide adenine dinucleotide <=> Glycine + 2 proton + Nicotinamide adenine dinucleotide - reduced | cytoplasm | 1.2.1.3 | - | -
Acetyl-CoA:carbon-dioxide ligase (ADP-forming) | Acetyl-CoA + Carboxybiotin-carboxyl-carrier protein => Holocarboxylase (biotin covalent bound to Lys residue of apoC) + Malonyl-CoA | cytoplasm | 6.4.1.2 | HPB45_RS04400 and HPB45_RS05380 | -
alcohol dehydrogenase (glycerol) | D-Glyceraldehyde + proton + Nicotinamide adenine dinucleotide - reduced <=> Glycerol + Nicotinamide adenine dinucleotide | cytoplasm | 1.1.1.1 | HPB45_RS03350 | -
Pyruvate-flavodoxin oxidoreductase (EC 1.2.7.-) | Acetyl-CoA + Carbon dioxide + Reduced ferredoxin <=> Coenzyme A + Oxidized ferredoxin + proton + Pyruvate | cytoplasm | 1.2.7.1 | HPB45_RS05700 or HPB45_RS05715 or HPB45_RS05710 or HPB45_RS05705 | -

Genes: HPB45_RS04400, HPB45_RS05380, HPB45_RS03350, HPB45_RS05700, HPB45_RS05715, HPB45_RS05710, HPB45_RS05705